Terpenoid backbone biosynthesis in Salmonella enterica subsp enterica serovar Newport str CVM 21554
Subsystem of AGORA2 Salmonella enterica subsp enterica serovar Newport str CVM 21554, a genome-scale metabolic model of Salmonella enterica subsp enterica serovar Newport str CVM 21554, version 2.01. It holds 13 reactions and 8 genes.

reaction | equation | compartment | EC | gene rule | PMID
DXPS: 1-deoxy-D-xylulose 5-phosphate synthase | Glyceraldehyde 3-phosphate + proton + Pyruvate -> Carbon dioxide + 1-deoxy-D-xylulose 5-phosphate | cytosol | 4.1.3.37 | 858308.3.181.peg | -
DXPRIr: 1-deoxy-D-xylulose reductoisomerase, reversible | 1-deoxy-D-xylulose 5-phosphate + proton + Nicotinamide adenine dinucleotide phosphate - reduced <-> 2-C-methyl-D-erythritol 4-phosphate + Nicotinamide adenine dinucleotide phosphate | cytosol | 1.1.1.267 | SEEN554_12285 | -
MEPCT: 2-C-methyl-D-erythritol 4-phosphate cytidylyltransferase | 2-C-methyl-D-erythritol 4-phosphate + CTP + proton -> 4-(cytidine 5-diphospho)-2-C-methyl-D-erythritol + Diphosphate | cytosol | 2.7.7.60 | SEEN554_21705 | -
CDPMEK: 4-(cytidine 5-diphospho)-2-C-methyl-D-erythritol kinase | 4-(cytidine 5-diphospho)-2-C-methyl-D-erythritol + ATP -> 2-phospho-4-(cytidine 5-diphospho)-2-C-methyl-D-erythritol + ADP + proton | cytosol | 2.7.1.148 | SEEN554_04260 | -
MECDPS: 2-C-methyl-D-erythritol 2,4-cyclodiphosphate synthase | 2-phospho-4-(cytidine 5-diphospho)-2-C-methyl-D-erythritol -> 2-C-methyl-D-erythritol 2,4-cyclodiphosphate + CMP | cytosol | 4.6.1.12 | SEEN554_21710 | -
MECDPDH2: 2C-methyl-D-erythritol 2,4 cyclodiphosphate dehydratase | 2-C-methyl-D-erythritol 2,4-cyclodiphosphate + Nicotinamide adenine dinucleotide - reduced -> 1-hydroxy-2-methyl-2-(E)-butenyl 4-diphosphate + Water + Nicotinamide adenine dinucleotide | cytosol | 1.17.7.1 | SEEN554_00450 | -
DMPPS: 1-hydroxy-2-methyl-2-(E)-butenyl 4-diphosphate reductase (dmpp) | 1-hydroxy-2-methyl-2-(E)-butenyl 4-diphosphate + proton + Nicotinamide adenine dinucleotide - reduced -> Dimethylallyl diphosphate + Water + Nicotinamide adenine dinucleotide | cytosol | 1.17.1.2 | - | -
IPDPS2: isopentenyl-diphosphateNAD(P)+ oxidoreductase | 1-hydroxy-2-methyl-2-(E)-butenyl 4-diphosphate + proton + Nicotinamide adenine dinucleotide phosphate - reduced -> Water + Isopentenyl diphosphate + Nicotinamide adenine dinucleotide phosphate | cytosol | 1.17.1.2 | - | -
GGTT: geranylgeranyltranstransferase | 2-trans,6-trans,10-trans-geranylgeranyl diphosphate(3-) + Isopentenyl diphosphate -> all-trans-Pentaprenyl diphosphate + Diphosphate | cytosol | 2.5.1.81 | SEEN554_19735 | -
PPTT: trans-pentaprenyltranstransferase | Isopentenyl diphosphate + all-trans-Pentaprenyl diphosphate -> all-trans-Hexaprenyl diphosphate + Diphosphate | cytosol | 2.5.1.90 | SEEN554_19735 | -
HEXTT: trans-hexaprenyltranstransferase | all-trans-Hexaprenyl diphosphate + Isopentenyl diphosphate -> all-trans-Heptaprenyl diphosphate + Diphosphate | cytosol | 2.5.1.30 | SEEN554_19735 | -
HETT: all-trans-Heptaprenyltransferase | all-trans-Heptaprenyl diphosphate + Isopentenyl diphosphate -> all-trans-Octaprenyl diphosphate + Diphosphate | cytosol | 2.5.1.90 | SEEN554_19735 | -
SDPNPT: solanesyl-diphosphate:4-hydroxybenzoate nonaprenyltransferase | 4-hydroxybenzoate + all-trans-Nonaprenyl diphosphate; solanesyl diphosphate <-> Nonaprenyl-4-hydroxybenzoate + Diphosphate | cytosol | - | SEEN554_15135 | -